1249653.3 (emmamglass/PATHGENN): Glutathione metabolism
Organism: Ehrlichia chaffeensis str. Liberty
5 reactions and 5 genes.
The model file names no subsystems; reactions are grouped by the subsystem or pathway that their identifiers have in BiGG, VMH, KEGG or MetaCyc, so a group may be only a fragment of its pathway.
Gene identifiers with a prefix, such as ech:ECH_1114, appear to be sequence matches in KEGG and can belong to other species.

1. Isocitrate Dehydrogenase (Nadp+) (rxn33806_c), EC 1.1.1.42
   NADP + Isocitrate => NADPH + CO2 + 2-Oxoglutarate  (cytosol)
   Genes: ech:ECH_1114

2. Cytosol Aminopeptidase (rxn31689_c), EC 3.4.11.1, 3.4.11.2, 3.4.11.23
   R-S-Cysteinylglycine + H2O <=> R-S-Alanine + Glycine  (cytosol)
   Genes: tid:Thein_1728 or ech:ECH_0369

3. Glutathione Synthase (rxn27892_c), EC 6.3.2.3
   ATP + Glycine + gamma-Glutamylcysteine => GSH + ADP + Phosphate + H+  (cytosol)
   Genes: ech:ECH_0336

4. L-cysteinylglycine dipeptidase (rxn32991_c), EC 3.4.11.1, 3.4.11.2, 3.4.11.23
   Cys-Gly + H2O <=> Glycine + L-Cysteine  (cytosol)
   Genes: tid:Thein_1728 or ech:ECH_0369

5. Gamma-Glutamylcysteine Synthetase (rxn27893_c), EC 6.3.2.2
   ATP + L-Glutamate + L-Cysteine => gamma-Glutamylcysteine + ADP + Phosphate + H+  (cytosol)
   Genes: ech:ECH_0125

Genes: ech:ECH_1114, ech:ECH_0125, ech:ECH_0336, tid:Thein_1728, ech:ECH_0369